folate polyglutamylation in an organism or community that the file does not name
Subsystem of output_pathwaytools_HS (PaulineGHG/aucomana), a genome-scale metabolic model of an organism or community that the file does not name. It holds 4 reactions and 2 genes.

1. tetrahydrofolate synthase/dihydrofolate synthase
   ATP + a tetrahydrofolate + L-glutamate -> a tetrahydrofolate + ADP + phosphate  (cytosol)
   Genes: CP000802_1_2455

2. serine hydroxymethyltransferase
   L-serine + a tetrahydrofolate <-> a 5,10-methylenetetrahydrofolate + glycine + H2O  (cytosol)
   Genes: CP000802_1_2694

3. tetrahydrofolate synthase/dihydrofolate synthase
   a 5,10-methylenetetrahydrofolate + L-glutamate + ATP -> a 5,10-methylenetetrahydrofolate + ADP + phosphate  (cytosol)
   Genes: CP000802_1_2455

4. tetrahydrofolate synthase/dihydrofolate synthase
   an N10-formyltetrahydrofolate + L-glutamate + ATP -> an N10-formyltetrahydrofolate + ADP + phosphate  (cytosol)
   Genes: CP000802_1_2455